A KEGG organism pathway
Organism: Typha angustifolia (narrow-leaf cattail) (Eukaryotes > Plants > Monocots > Cattail family)
Projected from a reference pathway through KEGG orthologs, so not all of it need apply to this organism.
Only part of this genome's gene assignments is listed here. (part 3 of 7)

[Reaction sequence 45]
2) L-Fucose 1-phosphate <=> GDP-L-fucose. GTP + L-Fucose 1-phosphate <=> Diphosphate + GDP-L-fucose (R01951, EC 2.7.7.30). Catalysed by fucokinase / fucose-1-phosphate guanylyltransferase: 140763517.

[Reaction sequence 46 (genes listed for only part of it)]
1) Geranylgeranyl diphosphate <=> Prephytoene diphosphate. Reaction R02065.
2) Prephytoene diphosphate <=> 15-cis-Phytoene. Reaction R04218.
3) 15-cis-Phytoene <=> 15,9'-dicis-Phytofluene. 15-cis-Phytoene + Plastoquinone <=> 15,9'-dicis-Phytofluene + Plastoquinol (R09653, EC 1.3.5.5). Catalysed by 15-cis-phytoene desaturase: 140777278.
4) 15,9'-dicis-Phytofluene <=> 9,15,9'-tricis-zeta-Carotene. 15,9'-dicis-Phytofluene + Plastoquinone <=> 9,15,9'-tricis-zeta-Carotene + Plastoquinol (R09654, EC 1.3.5.5). Catalysed by 15-cis-phytoene desaturase: 140777278.
5) 9,15,9'-tricis-zeta-Carotene <=> 9,9'-dicis-zeta-Carotene (R09655, EC 5.2.1.12). Catalysed by zeta-carotene isomerase: 140766001.
6) 9,9'-dicis-zeta-Carotene <=> 7,9,9'-tricis-Neurosporene. 9,9'-dicis-zeta-Carotene + Quinone <=> 7,9,9'-tricis-Neurosporene + Hydroquinone (R09656, EC 1.3.5.6). Catalysed by zeta-carotene desaturase: 140759615.
7) 7,9,9'-tricis-Neurosporene <=> 7,9,7',9'-tetracis-Lycopene. 7,9,9'-tricis-Neurosporene + Quinone <=> 7,9,7',9'-tetracis-Lycopene + Hydroquinone (R09658, EC 1.3.5.6). Catalysed by zeta-carotene desaturase: 140759615.
8) 7,9,7',9'-tetracis-Lycopene <=> Lycopene (R07512, EC 5.2.1.13). Catalysed by prolycopene isomerase: 140777408.
9) From the product of step 2: 15-cis-Phytoene <=> all-trans-Phytofluene. Reaction R09692.
10) all-trans-Phytofluene <=> all-trans-zeta-Carotene. all-trans-Phytofluene + Acceptor <=> all-trans-zeta-Carotene + Reduced acceptor (R04787, EC 1.3.5.5). Catalysed by 15-cis-phytoene desaturase: 140777278.
11) all-trans-zeta-Carotene <=> all-trans-Neurosporene. all-trans-zeta-Carotene + Reduced acceptor + Oxygen <=> all-trans-Neurosporene + 2 H2O + Acceptor (R04798, EC 1.3.5.6). Catalysed by zeta-carotene desaturase: 140759615.
12) all-trans-Neurosporene <=> Lycopene. all-trans-Neurosporene + Reduced acceptor + Oxygen <=> Lycopene + Acceptor + 2 H2O (R04800, EC 1.3.5.6). Catalysed by zeta-carotene desaturase: 140759615.

[Reaction sequence 47 (genes listed for only part of it)]
1) Phytyl diphosphate + Homogentisate <=> 2-Methyl-6-phytylquinol. Reaction R07500.
2) 2-Methyl-6-phytylquinol <=> 2,3-Dimethyl-5-phytylquinol. Reaction R07501.
3) 2,3-Dimethyl-5-phytylquinol <=> gamma-Tocopherol (R07502, EC 5.5.1.24). Catalysed by tocopherol cyclase: 140764952.
4) gamma-Tocopherol <=> alpha-Tocopherol. S-Adenosyl-L-methionine + gamma-Tocopherol <=> S-Adenosyl-L-homocysteine + alpha-Tocopherol (R07236, EC 2.1.1.95). Catalysed by tocopherol O-methyltransferase: 140762404.
5) From the product of step 1: 2-Methyl-6-phytylquinol <=> delta-Tocopherol (R07503, EC 5.5.1.24). Catalysed by tocopherol cyclase: 140764952.
6) delta-Tocopherol <=> beta-Tocopherol. delta-Tocopherol + S-Adenosyl-L-methionine <=> beta-Tocopherol + S-Adenosyl-L-homocysteine (R07504, EC 2.1.1.95). Catalysed by tocopherol O-methyltransferase: 140762404.
7) From the substrate of step 1: Geranylgeranyl diphosphate + Homogentisate <=> 6-Geranylgeranyl-2-methylbenzene-1,4-diol. Reaction R10708.
8) 6-Geranylgeranyl-2-methylbenzene-1,4-diol <=> 6-Geranylgeranyl-2,3-dimethylbenzene-1,4-diol. Reaction R10710.
9) 6-Geranylgeranyl-2,3-dimethylbenzene-1,4-diol <=> gamma-Tocotrienol. gamma-Tocotrienol <=> 6-Geranylgeranyl-2,3-dimethylbenzene-1,4-diol (R10624, EC 5.5.1.24). Catalysed by tocopherol cyclase: 140764952.
10) gamma-Tocotrienol <=> alpha-Tocotrienol. S-Adenosyl-L-methionine + gamma-Tocotrienol <=> S-Adenosyl-L-homocysteine + alpha-Tocotrienol (R10491, EC 2.1.1.95). Catalysed by tocopherol O-methyltransferase: 140762404.
11) From the product of step 7: 6-Geranylgeranyl-2-methylbenzene-1,4-diol <=> delta-Tocotrienol. delta-Tocotrienol <=> 6-Geranylgeranyl-2-methylbenzene-1,4-diol (R10623, EC 5.5.1.24). Catalysed by tocopherol cyclase: 140764952.
12) delta-Tocotrienol <=> beta-Tocotrienol. S-Adenosyl-L-methionine + delta-Tocotrienol <=> S-Adenosyl-L-homocysteine + beta-Tocotrienol (R10492, EC 2.1.1.95). Catalysed by tocopherol O-methyltransferase: 140762404.

[Reaction sequence 48 (genes listed for only part of it)]
1) 1-Phosphatidyl-D-myo-inositol <=> (GlcNAc)1 (Ino-P)1. UDP-N-acetyl-D-glucosamine + 1-Phosphatidyl-D-myo-inositol <=> UDP + G00143 (R05916, EC 2.4.1.198). Catalysed by phosphatidylinositol N-acetylglucosaminyltransferase subunit A: 140774896; phosphatidylinositol N-acetylglucosaminyltransferase subunit H: 140778460; phosphatidylinositol N-acetylglucosaminyltransferase subunit C: 140763881; phosphatidylinositol N-acetylglucosaminyltransferase subunit Q: 140773917; phosphatidylinositol N-acetylglucosaminyltransferase subunit P: 140767270; dolichol phosphate-mannose biosynthesis regulatory protein: 140760786.
2) (GlcNAc)1 (Ino-P)1 <=> (GlcN)1 (Ino-P)1. G00143 + H2O <=> G00144 + Acetate (R05917, EC 3.5.1.89). Catalysed by N-acetylglucosaminylphosphatidylinositol deacetylase: 140777600.
3) (GlcN)1 (Ino-P)1 <=> (GlcN)1 (Ino(acyl)-P)1. Reaction R05918.
4) (GlcN)1 (Ino(acyl)-P)1 <=> (GlcN)1 (Ino(acyl)-P)1 (Man)1. Dolichyl phosphate D-mannose + G00145 <=> Dolichyl phosphate + G00146 (R05919, EC 2.4.1.-). Catalysed by GPI mannosyltransferase 1 subunit M: 140761055; GPI mannosyltransferase 1 subunit X: 140758993.
5) (GlcN)1 (Ino(acyl)-P)1 (Man)1 <=> (GlcN)1 (Ino(acyl)-P)1 (Man)2. G00146 + Dolichyl phosphate D-mannose <=> G13128 + Dolichyl phosphate (R12350, EC 2.4.1.-). Catalysed by GPI mannosyltransferase 2: 140773954.
6) (GlcN)1 (Ino(acyl)-P)1 (Man)2 <=> (GlcN)1 (Ino(acyl)-P)1 (Man)2 (EtN)1 (P)1. G13128 + Phosphatidylethanolamine <=> G00148 + 1,2-Diacyl-sn-glycerol (R12351, EC 2.7.-.-). Catalysed by GPI ethanolamine phosphate transferase 1: 140774086.
7) (GlcN)1 (Ino(acyl)-P)1 (Man)2 (EtN)1 (P)1 <=> (GlcN)1 (Ino(acyl)-P)1 (Man)3 (EtN)1 (P)1. Dolichyl phosphate D-mannose + G00148 <=> Dolichyl phosphate + G00149 (R05922, EC 2.4.1.-). Catalysed by GPI mannosyltransferase 3: 140771253.
8) (GlcN)1 (Ino(acyl)-P)1 (Man)3 (EtN)1 (P)1 <=> (GlcN)1 (Ino(acyl)-P)1 (Man)3 (EtN)2 (P)2. Phosphatidylethanolamine + G00149 <=> 1,2-Diacyl-sn-glycerol + G13044 (R08107, EC 2.7.-.-). Catalysed by GPI ethanolamine phosphate transferase 2/3 subunit F: 140767578.
9) (GlcN)1 (Ino(acyl)-P)1 (Man)3 (EtN)2 (P)2 <=> (GlcN)1 (Ino(acyl)-P)1 (Man)3 (EtN)3 (P)3. Phosphatidylethanolamine + G13044 <=> 1,2-Diacyl-sn-glycerol + G13152 (R12702, EC 2.7.-.-). Catalysed by GPI ethanolamine phosphate transferase 2/3 subunit F: 140767578; ethanolamine phosphate transferase 2 subunit G: 140777243.

[Reaction sequence 49 (genes listed for only part of it)]
1) UDP-N-acetyl-alpha-D-glucosamine <=> UDP-3-O-(3-hydroxytetradecanoyl)-N-acetylglucosamine. (3R)-3-Hydroxytetradecanoyl-[acyl-carrier protein] + UDP-N-acetyl-alpha-D-glucosamine <=> Acyl-carrier protein + UDP-3-O-(3-hydroxytetradecanoyl)-N-acetylglucosamine (R04567, EC 2.3.1.129). Catalysed by UDP-N-acetylglucosamine acyltransferase: 140765190.
2) UDP-3-O-(3-hydroxytetradecanoyl)-N-acetylglucosamine <=> UDP-3-O-(3-hydroxytetradecanoyl)-D-glucosamine. UDP-3-O-(3-hydroxytetradecanoyl)-N-acetylglucosamine + H2O <=> UDP-3-O-(3-hydroxytetradecanoyl)-D-glucosamine + Acetate (R04587, EC 3.5.1.108). Catalysed by UDP-3-O-[3-hydroxymyristoyl] N-acetylglucosamine deacetylase: 140773157.
3) UDP-3-O-(3-hydroxytetradecanoyl)-D-glucosamine <=> UDP-2,3-bis(3-hydroxytetradecanoyl)glucosamine. UDP-3-O-(3-hydroxytetradecanoyl)-D-glucosamine + (3R)-3-Hydroxytetradecanoyl-[acyl-carrier protein] <=> UDP-2,3-bis(3-hydroxytetradecanoyl)glucosamine + Acyl-carrier protein (R04550, EC 2.3.1.191). Catalysed by UDP-3-O-[3-hydroxymyristoyl] glucosamine N-acyltransferase: 140770373.
4) UDP-2,3-bis(3-hydroxytetradecanoyl)glucosamine <=> Lipid X. Reaction R04549.
5) UDP-2,3-bis(3-hydroxytetradecanoyl)glucosamine + Lipid X <=> Lipid A disaccharide. UDP-2,3-bis(3-hydroxytetradecanoyl)glucosamine + Lipid X <=> UDP + Lipid A disaccharide (R04606, EC 2.4.1.182). Catalysed by lipid-A-disaccharide synthase: 140760609.
6) Lipid A disaccharide <=> 2,3,2'3'-Tetrakis(3-hydroxytetradecanoyl)-D-glucosaminyl-1,6-beta-D-glucosamine 1,4'-bisphosphate. ATP + Lipid A disaccharide <=> ADP + 2,3,2'3'-Tetrakis(3-hydroxytetradecanoyl)-D-glucosaminyl-1,6-beta-D-glucosamine 1,4'-bisphosphate (R04657, EC 2.7.1.130). Catalysed by tetraacyldisaccharide 4'-kinase: 140763081.
7) 2,3,2'3'-Tetrakis(3-hydroxytetradecanoyl)-D-glucosaminyl-1,6-beta-D-glucosamine 1,4'-bisphosphate <=> 3-Deoxy-D-manno-octulosonyl-lipid IV(A). 2,3,2'3'-Tetrakis(3-hydroxytetradecanoyl)-D-glucosaminyl-1,6-beta-D-glucosamine 1,4'-bisphosphate + CMP-3-deoxy-D-manno-octulosonate <=> 3-Deoxy-D-manno-octulosonyl-lipid IV(A) + CMP (R04658, EC 2.4.99.12). Catalysed by 3-deoxy-D-manno-octulosonic-acid transferase: 140773504.
8) 3-Deoxy-D-manno-octulosonyl-lipid IV(A) <=> KDO2-lipid IVA. 3-Deoxy-D-manno-octulosonyl-lipid IV(A) + CMP-3-deoxy-D-manno-octulosonate <=> KDO2-lipid IVA + CMP (R05074, EC 2.4.99.13). Catalysed by 3-deoxy-D-manno-octulosonic-acid transferase: 140773504.
9) KDO2-lipid IVA <=> Lauroyl-KDO2-lipid IV(A). Reaction R05146.
10) Lauroyl-KDO2-lipid IV(A) <=> KDO2-lipid A. Reaction R05075.

[Reaction sequence 50 (genes listed for only part of it)]
1) L-Aspartate <=> 4-Phospho-L-aspartate. Reaction R00480 (140767062), as in step 1 of reaction sequence 18.
2) 4-Phospho-L-aspartate <=> L-Aspartate 4-semialdehyde. Reaction R02291 (140759696), as in step 2 of reaction sequence 18.
3) L-Aspartate 4-semialdehyde <=> L-Homoserine. L-Homoserine + NAD+ <=> L-Aspartate 4-semialdehyde + NADH + H+ (R01773, EC 1.1.1.3). Catalysed by bifunctional aspartokinase / homoserine dehydrogenase 1: 140767062. Alternatively: L-Homoserine + NADP+ <=> L-Aspartate 4-semialdehyde + NADPH + H+ (R01775, EC 1.1.1.3). Catalysed by bifunctional aspartokinase / homoserine dehydrogenase 1: 140767062.
4) L-Homoserine <=> O-Succinyl-L-homoserine. Reaction R01777.
5) O-Succinyl-L-homoserine <=> L-Cystathionine. Reaction R03260.
6) From the product of step 3: L-Homoserine <=> O-Phospho-L-homoserine. ATP + L-Homoserine <=> ADP + O-Phospho-L-homoserine (R01771, EC 2.7.1.39). Catalysed by homoserine kinase: 140770436.
7) O-Phospho-L-homoserine <=> L-Cystathionine. O-Phospho-L-homoserine + L-Cysteine <=> L-Cystathionine + Orthophosphate (R13363, EC 2.5.1.160). Catalysed by plant cystathionine gamma-synthase: 140777297.
8) L-Cystathionine <=> L-Homocysteine. L-Cystathionine + H2O <=> L-Homocysteine + Ammonia + Pyruvate (R01286, EC 4.4.1.13). Catalysed by cysteine-S-conjugate beta-lyase: 140769215.
9) L-Homocysteine <=> L-Methionine. Reaction R00946 or R04405.

[Reaction sequence 51 (genes listed for only part of it)]
1) 5-Phospho-alpha-D-ribose 1-diphosphate <=> 1-(5-Phospho-D-ribosyl)-ATP. Reaction R01071.
2) 1-(5-Phospho-D-ribosyl)-ATP <=> Phosphoribosyl-AMP. 1-(5-Phospho-D-ribosyl)-ATP + H2O <=> Phosphoribosyl-AMP + Diphosphate (R04035, EC 3.6.1.31). Catalysed by phosphoribosyl-AMP cyclohydrolase / phosphoribosyl-ATP pyrophosphohydrolase: 140758532.
3) Phosphoribosyl-AMP <=> 5-(5-Phospho-D-ribosylaminoformimino)-1-(5-phosphoribosyl)-imidazole-4-carboxamide. Phosphoribosyl-AMP + H2O <=> 5-(5-Phospho-D-ribosylaminoformimino)-1-(5-phosphoribosyl)-imidazole-4-carboxamide (R04037, EC 3.5.4.19). Catalysed by phosphoribosyl-AMP cyclohydrolase / phosphoribosyl-ATP pyrophosphohydrolase: 140758532.
4) 5-(5-Phospho-D-ribosylaminoformimino)-1-(5-phosphoribosyl)-imidazole-4-carboxamide <=> N-(5'-Phospho-D-1'-ribulosylformimino)-5-amino-1-(5''-phospho-D-ribosyl)-4-imidazolecarboxamide. Reaction R04640.
5) N-(5'-Phospho-D-1'-ribulosylformimino)-5-amino-1-(5''-phospho-D-ribosyl)-4-imidazolecarboxamide <=> D-erythro-1-(Imidazol-4-yl)glycerol 3-phosphate. N-(5'-Phospho-D-1'-ribulosylformimino)-5-amino-1-(5''-phospho-D-ribosyl)-4-imidazolecarboxamide + L-Glutamine <=> D-erythro-1-(Imidazol-4-yl)glycerol 3-phosphate + 1-(5'-Phosphoribosyl)-5-amino-4-imidazolecarboxamide + L-Glutamate (R04558, EC 4.3.2.10). Catalysed by imidazole glycerol-phosphate synthase: 140764394.
6) D-erythro-1-(Imidazol-4-yl)glycerol 3-phosphate <=> 3-(Imidazol-4-yl)-2-oxopropyl phosphate. Reaction R03457.
7) 3-(Imidazol-4-yl)-2-oxopropyl phosphate <=> L-Histidinol phosphate. L-Histidinol phosphate + 2-Oxoglutarate <=> 3-(Imidazol-4-yl)-2-oxopropyl phosphate + L-Glutamate (R03243, EC 2.6.1.9). Catalysed by histidinol-phosphate aminotransferase: 140769007.
8) L-Histidinol phosphate <=> L-Histidinol. Reaction R03013.
9) L-Histidinol <=> L-Histidinal. L-Histidinol + NAD+ <=> L-Histidinal + NADH + H+ (R03012, EC 1.1.1.23). Catalysed by histidinol dehydrogenase: 140760336.
10) L-Histidinal <=> L-Histidine. L-Histidinal + H2O + NAD+ <=> L-Histidine + NADH + H+ (R01163, EC 1.1.1.23). Catalysed by histidinol dehydrogenase: 140760336.

[Reaction sequence 52 (genes listed for only part of it)]
1) Xanthine <=> Urate. Xanthine + NAD+ + H2O <=> Urate + NADH + H+ (R02103, EC 1.17.1.4). Catalysed by xanthine dehydrogenase/oxidase: 140773106. Alternatively: Xanthine + H2O + Oxygen <=> Urate + Hydrogen peroxide (R02107, EC 1.17.3.2). Catalysed by xanthine dehydrogenase/oxidase: 140773106.
2) Urate <=> 5-Hydroxyisourate. Urate + Oxygen + H2O <=> 5-Hydroxyisourate + Hydrogen peroxide (R02106, EC 1.7.3.3). Catalysed by urate oxidase: 140772527.
3) 5-Hydroxyisourate <=> 5-Hydroxy-2-oxo-4-ureido-2,5-dihydro-1H-imidazole-5-carboxylate. 5-Hydroxyisourate + H2O <=> 5-Hydroxy-2-oxo-4-ureido-2,5-dihydro-1H-imidazole-5-carboxylate (R06601, EC 3.5.2.17). Catalysed by 5-hydroxyisourate hydrolase / 2-oxo-4-hydroxy-4-carboxy-5-ureidoimidazoline decarboxylase: 140766027.
4) 5-Hydroxy-2-oxo-4-ureido-2,5-dihydro-1H-imidazole-5-carboxylate <=> (S)-Allantoin. 5-Hydroxy-2-oxo-4-ureido-2,5-dihydro-1H-imidazole-5-carboxylate <=> (S)-Allantoin + CO2 (R06604, EC 4.1.1.97). Catalysed by 5-hydroxyisourate hydrolase / 2-oxo-4-hydroxy-4-carboxy-5-ureidoimidazoline decarboxylase: 140766027.
5) (S)-Allantoin <=> Allantoate. (S)-Allantoin + H2O <=> Allantoate (R02425, EC 3.5.2.5). Catalysed by allantoinase: 140778900.
6) Allantoate <=> Urea. Reaction R02422.

[Reaction sequence 53 (genes listed for only part of it)]
1) L-Glutamyl-tRNA(Glu) <=> (S)-4-Amino-5-oxopentanoate. Reaction R04109.
2) (S)-4-Amino-5-oxopentanoate <=> 5-Aminolevulinate. Reaction R02272 (140780007), as in step 3 of reaction sequence 9.
3) 5-Aminolevulinate <=> Porphobilinogen. Reaction R00036 (140763602), as in step 4 of reaction sequence 9.
4) Porphobilinogen <=> Hydroxymethylbilane. Reaction R00084 (140771211), as in step 5 of reaction sequence 9.
5) Hydroxymethylbilane <=> Uroporphyrinogen III. Reaction R03165 (140774051), as in step 6 of reaction sequence 9.
6) Uroporphyrinogen III <=> Precorrin 2. 2 S-Adenosyl-L-methionine + Uroporphyrinogen III <=> 2 S-Adenosyl-L-homocysteine + Precorrin 2 (R03194, EC 2.1.1.107). Catalysed by uroporphyrin-III C-methyltransferase: 140769892.
7) Precorrin 2 <=> Sirohydrochlorin. Reaction R03947.
8) Sirohydrochlorin <=> Siroheme. Siroheme + 2 H+ <=> Fe2+ + Sirohydrochlorin (R02864, EC 4.99.1.4). Catalysed by sirohydrochlorin ferrochelatase: 140765092.

[Reaction sequence 54 (genes listed for only part of it)]
1) 4-Hydroxybenzoate + all-trans-Polyprenyl diphosphate <=> 4-Hydroxy-3-polyprenylbenzoate. all-trans-Polyprenyl diphosphate + 4-Hydroxybenzoate <=> 4-Hydroxy-3-polyprenylbenzoate + Diphosphate (R05000, EC 2.5.1.39). Catalysed by 4-hydroxybenzoate polyprenyltransferase: 140770320.
2) 4-Hydroxy-3-polyprenylbenzoate <=> 3,4-Dihydroxy-5-polyprenylbenzoate. Reaction R08770.
3) 3,4-Dihydroxy-5-polyprenylbenzoate <=> 3-Methoxy-4-hydroxy-5-polyprenylbenzoate. 3,4-Dihydroxy-5-polyprenylbenzoate + S-Adenosyl-L-methionine <=> 3-Methoxy-4-hydroxy-5-polyprenylbenzoate + S-Adenosyl-L-homocysteine (R08771, EC 2.1.1.114). Catalysed by polyprenyldihydroxybenzoate methyltransferase / 3-demethylubiquinol 3-O-methyltransferase: 140779957.
4) 3-Methoxy-4-hydroxy-5-polyprenylbenzoate <=> 2-Polyprenyl-6-methoxyphenol. 3-Methoxy-4-hydroxy-5-polyprenylbenzoate <=> 2-Polyprenyl-6-methoxyphenol + CO2 (R08772, EC 4.1.1.130). Catalysed by 4-hydroxy-3-methoxy-5-polyprenylbenzoate decarboxylase: 140772418.
5) 2-Polyprenyl-6-methoxyphenol <=> 2-Methoxy-6-all-trans-polyprenyl-1,4-benzoquinol. Reaction R13426.
6) 2-Methoxy-6-all-trans-polyprenyl-1,4-benzoquinol <=> 5-Methoxy-2-methyl-3-(all-trans-polyprenyl)benzene-1,4-diol. S-Adenosyl-L-methionine + 2-Methoxy-6-all-trans-polyprenyl-1,4-benzoquinol <=> S-Adenosyl-L-homocysteine + 5-Methoxy-2-methyl-3-(all-trans-polyprenyl)benzene-1,4-diol (R09737, EC 2.1.1.201). Catalysed by 2-methoxy-6-polyprenyl-1,4-benzoquinol methylase: 140758500.
7) 5-Methoxy-2-methyl-3-(all-trans-polyprenyl)benzene-1,4-diol => 2-Polyprenyl-3-methyl-6-methoxy-1,4-benzoquinone. Reaction R13456.
8) 2-Polyprenyl-3-methyl-6-methoxy-1,4-benzoquinone <=> 2-Polyprenyl-3-methyl-5-hydroxy-6-methoxy-1,4-benzoquinone. Reaction R13408.
9) 2-Polyprenyl-3-methyl-5-hydroxy-6-methoxy-1,4-benzoquinone <=> Ubiquinone. 2-Polyprenyl-3-methyl-5-hydroxy-6-methoxy-1,4-benzoquinone + S-Adenosyl-L-methionine <=> Ubiquinone + S-Adenosyl-L-homocysteine (R08781, EC 2.1.1.64). Catalysed by polyprenyldihydroxybenzoate methyltransferase / 3-demethylubiquinol 3-O-methyltransferase: 140779957.

[Reaction sequence 55 (genes listed for only part of it)]
1) D-Fructose 6-phosphate <=> D-Mannose 6-phosphate. D-Mannose 6-phosphate <=> D-Fructose 6-phosphate (R00772, EC 5.3.1.8). Catalysed by mannose-6-phosphate isomerase: 140768703.
2) D-Mannose 6-phosphate <=> D-Mannose 1-phosphate. Reaction R01818.
3) D-Mannose 1-phosphate <=> GDP-mannose. Reaction R00885.
4) GDP-mannose <=> GDP-L-galactose (R00889, EC 5.1.3.18). Catalysed by GDP-D-mannose 3', 5'-epimerase: 140772900.
5) GDP-L-galactose <=> beta-L-Galactose 1-phosphate. Reaction R07678.
6) beta-L-Galactose 1-phosphate <=> L-Galactose. beta-L-Galactose 1-phosphate + H2O <=> L-Galactose + Orthophosphate (R07674, EC 3.1.3.93). Catalysed by inositol-phosphate phosphatase / L-galactose 1-phosphate phosphatase: 140762360.
7) L-Galactose <=> L-Galactono-1,4-lactone. L-Galactose + NAD+ <=> L-Galactono-1,4-lactone + NADH + H+ (R07675, EC 1.1.1.316). Catalysed by L-galactose dehydrogenase: 140773658.
8) L-Galactono-1,4-lactone <=> Ascorbate. L-Galactono-1,4-lactone + 2 Ferricytochrome c <=> Ascorbate + 2 Ferrocytochrome c + 2 H+ (R00640, EC 1.3.2.3). Catalysed by L-galactono-1,4-lactone dehydrogenase: 140775396.

[Reaction sequence 56 (genes listed for only part of it)]
1) Propanoyl-CoA <=> Propenoyl-CoA. Reaction R04432 or R12356.
2) Propenoyl-CoA <=> 3-Hydroxypropionyl-CoA. 3-Hydroxypropionyl-CoA <=> Propenoyl-CoA + H2O (R03045, EC 4.2.1.17). Catalysed by enoyl-CoA hydratase: 140775926.
3) 3-Hydroxypropionyl-CoA <=> 3-Hydroxypropanoate. 3-Hydroxypropanoate + CoA <=> 3-Hydroxypropionyl-CoA + H2O (R03158, EC 3.1.2.4). Catalysed by 3-hydroxyisobutyryl-CoA hydrolase: 140766852.
4) 3-Hydroxypropanoate <=> 3-Oxopropanoate. 3-Hydroxypropanoate + NAD+ <=> 3-Oxopropanoate + NADH + H+ (R01608, EC 1.1.1.59). Catalysed by 3-hydroxyisobutyrate/3-hydroxypropionate dehydrogenase: 140761081.
5) 3-Oxopropanoate <=> Acetyl-CoA. 3-Oxopropanoate + CoA + NAD+ <=> Acetyl-CoA + CO2 + NADH + H+ (R00705, EC 1.2.1.18, 1.2.1.27). Catalysed by malonate-semialdehyde dehydrogenase (acetylating) / methylmalonate-semialdehyde dehydrogenase: 140759083. Alternatively: 3-Oxopropanoate + CoA + NADP+ <=> Acetyl-CoA + CO2 + NADPH + H+ (R00706, EC 1.2.1.18). Catalysed by malonate-semialdehyde dehydrogenase (acetylating) / methylmalonate-semialdehyde dehydrogenase: 140759083.

[Reaction sequence 57 (genes listed for only part of it)]
1) Glycine + NAD+ <=> ADP-5-ethyl-4-methylthiazole-2-carboxylate. Reaction R10685.
2) ADP-5-ethyl-4-methylthiazole-2-carboxylate <=> 2-(2-Carboxy-4-methylthiazol-5-yl)ethyl phosphate. Reaction R10711.
3) New starting compound: Aminoimidazole ribotide <=> 4-Amino-2-methyl-5-(phosphooxymethyl)pyrimidine. Aminoimidazole ribotide + S-Adenosyl-L-methionine <=> 4-Amino-2-methyl-5-(phosphooxymethyl)pyrimidine + 5'-Deoxyadenosine + L-Methionine + Formate + CO (R03472, EC 4.1.99.17). Catalysed by phosphomethylpyrimidine synthase: 140775734.
4) 4-Amino-2-methyl-5-(phosphooxymethyl)pyrimidine <=> 4-Amino-5-hydroxymethyl-2-methylpyrimidine diphosphate. Reaction R04509 (140780103), as in step 3 of reaction sequence 24.
5) 4-Amino-5-hydroxymethyl-2-methylpyrimidine diphosphate + 2-(2-Carboxy-4-methylthiazol-5-yl)ethyl phosphate <=> Thiamin monophosphate. 4-Amino-5-hydroxymethyl-2-methylpyrimidine diphosphate + 2-(2-Carboxy-4-methylthiazol-5-yl)ethyl phosphate <=> Thiamin monophosphate + Diphosphate + CO2 (R10712, EC 2.5.1.3). Catalysed by hydroxymethylpyrimidine kinase / phosphomethylpyrimidine kinase / thiamine-phosphate diphosphorylase: 140780103.
6) Thiamin monophosphate <=> Thiamine. Thiamin monophosphate + H2O <=> Thiamine + Orthophosphate (R02135, EC 3.1.3.100). Catalysed by ribosome biogenesis GTPase / thiamine phosphate phosphatase: 140766423; thiamine phosphate phosphatase / amino-HMP aminohydrolase: 140777568.
7) Thiamine <=> Thiamin diphosphate. ATP + Thiamine <=> AMP + Thiamin diphosphate (R00619, EC 2.7.6.2). Catalysed by thiamine pyrophosphokinase: 140766168.

[Reaction sequence 58 (genes listed for only part of it)]
1) ADP <=> dADP. dADP + Thioredoxin disulfide + H2O <=> Thioredoxin + ADP (R02017, EC 1.17.4.1). Catalysed by ribonucleoside-diphosphate reductase subunit M1: 140761522; ribonucleoside-diphosphate reductase subunit M2: 140758343, 140759547.
2) dADP <=> dATP. Reaction R01137.
3) New starting compound: GDP <=> dGDP. dGDP + Thioredoxin disulfide + H2O <=> GDP + Thioredoxin (R02019, EC 1.17.4.1). Catalysed by ribonucleoside-diphosphate reductase subunit M1: 140761522; ribonucleoside-diphosphate reductase subunit M2: 140758343, 140759547.
4) dGDP <=> dGTP. Reaction R01857.
5) New starting compound: CDP <=> dCDP. dCDP + Thioredoxin disulfide + H2O <=> Thioredoxin + CDP (R02024, EC 1.17.4.1). Catalysed by ribonucleoside-diphosphate reductase subunit M1: 140761522; ribonucleoside-diphosphate reductase subunit M2: 140758343, 140759547.
6) dCDP <=> dCTP. Reaction R02326.
7) New starting compound: UDP <=> dUDP. dUDP + Thioredoxin disulfide + H2O <=> Thioredoxin + UDP (R02018, EC 1.17.4.1). Catalysed by ribonucleoside-diphosphate reductase subunit M1: 140761522; ribonucleoside-diphosphate reductase subunit M2: 140758343, 140759547.
8) dUDP <=> dUTP. Reaction R02331.

[Reaction sequence 59 (genes listed for only part of it)]
1) IMP <=> Xanthosine 5'-phosphate. IMP + NAD+ + H2O <=> Xanthosine 5'-phosphate + NADH + H+ (R01130, EC 1.1.1.205). Catalysed by IMP dehydrogenase: 140765883.
2) Xanthosine 5'-phosphate <=> GMP. ATP + Xanthosine 5'-phosphate + Ammonia <=> AMP + Diphosphate + GMP (R01230, EC 6.3.5.2). Catalysed by GMP synthase (glutamine-hydrolysing): 140774697. Alternatively: ATP + Xanthosine 5'-phosphate + L-Glutamine + H2O <=> AMP + Diphosphate + GMP + L-Glutamate (R01231, EC 6.3.5.2). Catalysed by GMP synthase (glutamine-hydrolysing): 140774697.
3) GMP <=> GDP. Reaction R00332.
4) GDP <=> GTP. Reaction R00330.

[Reaction sequence 60 (genes listed for only part of it)]
1) 1-Phosphatidyl-D-myo-inositol <=> 1-Phosphatidyl-1D-myo-inositol 4-phosphate. ATP + 1-Phosphatidyl-D-myo-inositol <=> ADP + 1-Phosphatidyl-1D-myo-inositol 4-phosphate (R03361, EC 2.7.1.67). Catalysed by phosphatidylinositol 4-kinase A: 140773627; phosphatidylinositol 4-kinase B: 140758160.
2) 1-Phosphatidyl-1D-myo-inositol 4-phosphate <=> 1-Phosphatidyl-D-myo-inositol 4,5-bisphosphate. ATP + 1-Phosphatidyl-1D-myo-inositol 4-phosphate <=> ADP + 1-Phosphatidyl-D-myo-inositol 4,5-bisphosphate (R03469, EC 2.7.1.68). Catalysed by 1-phosphatidylinositol-4-phosphate 5-kinase: 140768212, 140775048.
3) 1-Phosphatidyl-D-myo-inositol 4,5-bisphosphate <=> D-myo-Inositol 1,4,5-trisphosphate. 1-Phosphatidyl-D-myo-inositol 4,5-bisphosphate + H2O <=> D-myo-Inositol 1,4,5-trisphosphate + 1,2-Diacyl-sn-glycerol (R03435, EC 3.1.4.11). Catalysed by phosphatidylinositol phospholipase C, delta: 140776777.
4) D-myo-Inositol 1,4,5-trisphosphate <=> 1D-myo-Inositol 1,3,4,5-tetrakisphosphate. Reaction R03433.

[Reaction sequence 61 (genes listed for only part of it)]
1) D-Ribulose 5-phosphate <=> D-Arabinose 5-phosphate. D-Arabinose 5-phosphate <=> D-Ribulose 5-phosphate (R01530, EC 5.3.1.13). Catalysed by arabinose-5-phosphate isomerase: 140778150.
2) D-Arabinose 5-phosphate <=> 3-Deoxy-D-manno-octulosonate 8-phosphate. 3-Deoxy-D-manno-octulosonate 8-phosphate + Orthophosphate <=> Phosphoenolpyruvate + D-Arabinose 5-phosphate + H2O (R03254, EC 2.5.1.55). Catalysed by 2-dehydro-3-deoxyphosphooctonate aldolase (KDO 8-P synthase): 140758492.
3) 3-Deoxy-D-manno-octulosonate 8-phosphate <=> 3-Deoxy-D-manno-octulosonate. Reaction R03350.
4) 3-Deoxy-D-manno-octulosonate <=> CMP-3-deoxy-D-manno-octulosonate. CTP + 3-Deoxy-D-manno-octulosonate <=> Diphosphate + CMP-3-deoxy-D-manno-octulosonate (R03351, EC 2.7.7.38). Catalysed by 3-deoxy-manno-octulosonate cytidylyltransferase (CMP-KDO synthetase): 140758207.

[Reaction sequence 62 (genes listed for only part of it)]
1) Pyruvate <=> (R)-2-Methylmalate. Reaction R07399.
2) (R)-2-Methylmalate <=> 2-Methylmaleate. (R)-2-Methylmalate <=> 2-Methylmaleate + H2O (R03896, EC 4.2.1.35). Catalysed by 3-isopropylmalate/(R)-2-methylmalate dehydratase large subunit: 140780187; 3-isopropylmalate/(R)-2-methylmalate dehydratase small subunit: 140763072.
3) 2-Methylmaleate <=> D-erythro-3-Methylmalate. 2-Methylmaleate + H2O <=> D-erythro-3-Methylmalate (R03898, EC 4.2.1.35). Catalysed by 3-isopropylmalate/(R)-2-methylmalate dehydratase large subunit: 140780187; 3-isopropylmalate/(R)-2-methylmalate dehydratase small subunit: 140763072.
4) D-erythro-3-Methylmalate <=> 2-Oxobutanoate. 2-Oxobutanoate + CO2 + NADH + H+ <=> D-erythro-3-Methylmalate + NAD+ (R00994, EC 1.1.1.85). Catalysed by 3-isopropylmalate dehydrogenase: 140760843.

[Reaction sequence 63 (genes listed for only part of it)]
1) Glycine + Lipoylprotein <=> [Protein]-S8-aminomethyldihydrolipoyllysine + CO2. Reaction R03425.
2) [Protein]-S8-aminomethyldihydrolipoyllysine + Tetrahydrofolate <=> Dihydrolipoylprotein + 5,10-Methylenetetrahydrofolate + Ammonia (R04125, EC 2.1.2.10). Catalysed by glycine cleavage system T protein (aminomethyltransferase): 140771918.
3) Dihydrolipoylprotein <=> Lipoylprotein. Dihydrolipoylprotein + NAD+ <=> Lipoylprotein + NADH + H+ (R03815, EC 1.8.1.4). Catalysed by dihydrolipoyl dehydrogenase: 140761009.
4) From the substrate of step 2: Glycine + Tetrahydrofolate <=> Ammonia + 5,10-Methylenetetrahydrofolate. Glycine + Tetrahydrofolate + NAD+ <=> 5,10-Methylenetetrahydrofolate + Ammonia + CO2 + NADH + H+ (R01221, EC 1.4.1.27). Catalysed by dihydrolipoyl dehydrogenase: 140761009; glycine cleavage system T protein (aminomethyltransferase): 140771918.

[Reaction sequence 64 (genes listed for only part of it)]
1) D-Galactose <=> alpha-D-Galactose (R10619, EC 5.1.3.3). Catalysed by aldose 1-epimerase: 140763976.
2) alpha-D-Galactose <=> alpha-D-Galactose 1-phosphate. Reaction R01092.
3) alpha-D-Galactose 1-phosphate + UDP-glucose <=> UDP-alpha-D-galactose + D-Glucose 1-phosphate. UDP-glucose + alpha-D-Galactose 1-phosphate <=> D-Glucose 1-phosphate + UDP-alpha-D-galactose (R00955, EC 2.7.7.12). Catalysed by UDPglucose--hexose-1-phosphate uridylyltransferase: 140758918.
4) UDP-alpha-D-galactose <=> UDP-glucose. UDP-glucose <=> UDP-alpha-D-galactose (R00291, EC 5.1.3.2). Catalysed by UDP-glucose 4-epimerase: 140779708.

[Reaction sequence 65 (genes listed for only part of it)]
1) Acetyl-CoA <=> Malonyl-CoA. ATP + Acetyl-CoA + HCO3- <=> ADP + Orthophosphate + Malonyl-CoA (R00742, EC 6.4.1.2). Catalysed by acetyl-CoA carboxylase, biotin carboxylase subunit: 140774502, 140779597.
2) Malonyl-CoA <=> Malonyl-[acyl-carrier protein]. Malonyl-CoA + Acyl-carrier protein <=> CoA + Malonyl-[acyl-carrier protein] (R01626, EC 2.3.1.39). Catalysed by [acyl-carrier-protein] S-malonyltransferase: 140776811.
3) From the substrate of step 1: Acetyl-CoA <=> Acetyl-[acyl-carrier protein]. Reaction R01624.

Name of this pathway: Metabolic pathways - Typha angustifolia (narrow-leaf cattail)
KEGG pathway tang01100
